Purine and Pyrimidine Biosynthesis in Escherichia coli (genome 562.48252)
Subsystem of BiGGr 562_48252, a genome-scale metabolic model of Escherichia coli (genome 562.48252). It holds 26 reactions and 21 genes.
The model file names no subsystems; reactions are grouped by the subsystem or pathway that their identifiers have in BiGG, VMH, KEGG or MetaCyc, so a group may be only a fragment of its pathway.

reaction | equation | compartment | EC | gene rule | PMID
dihydroorotase | (S)-dihydroorotate + H2O <-> N-carbamoyl-L-aspartate(2-) + hydron | cytosol | 3.5.2.3 | JPFDGIID_02893 | -
orotidine-5'-phosphate decarboxylase | hydron + orotidine 5'-phosphate(3-) -> CO2 + uridine 5'-monophosphate(2-) | cytosol | 4.1.1.23 | JPFDGIID_02679 | -
GMP reductase | guanosine 5'-monophosphate(2-) + 2 hydron + NADPH(4-) -> IMP(2-) + NADP(3-) + ammonium | cytosol | 1.7.1.7 | JPFDGIID_03812 | -
IMP cyclohydrolase | H2O + IMP(2-) <-> 5-formamido-1-(5-phospho-D-ribosyl)imidazole-4-carboxamide(2-) | cytosol | 2.1.2.3, 3.5.4.10 | JPFDGIID_04376 | -
phosphoribosylaminoimidazolecarboxamide formyltransferase | (6R)-10-formyltetrahydrofolate(2-) + 5-amino-1-(5-phospho-D-ribosyl)imidazole-4-carboxamide(2-) <-> 5-formamido-1-(5-phospho-D-ribosyl)imidazole-4-carboxamide(2-) + (6S)-5,6,7,8-tetrahydrofolate(2-) | cytosol | 2.1.2.3 | JPFDGIID_04376 | -
phosphoribosylglycinamide formyltransferase | (6R)-10-formyltetrahydrofolate(2-) + N(1)-(5-phospho-beta-D-ribosyl)glycinamide(1-) <-> N(2)-formyl-N(1)-(5-phospho-beta-D-ribosyl)glycinamide(2-) + hydron + (6S)-5,6,7,8-tetrahydrofolate(2-) | cytosol | 2.1.2.2 | JPFDGIID_01284 | -
phosphoribosylformylglycinamidine synthase | ATP(4-) + N(2)-formyl-N(1)-(5-phospho-beta-D-ribosyl)glycinamide(2-) + L-glutamine + H2O -> ADP(3-) + 2-formamido-N(1)-(5-O-phosphonato-beta-D-ribosyl)acetamidine + L-glutamate(1-) + hydron + phosphate | cytosol | 6.3.5.3 | JPFDGIID_01226 | -
phosphoribosylglycinamide synthase | ATP(4-) + glycine + 5-phospho-beta-D-ribosylaminium(1-) <-> ADP(3-) + N(1)-(5-phospho-beta-D-ribosyl)glycinamide(1-) + hydron + phosphate | cytosol | 6.3.4.13 | JPFDGIID_04377 | -
GAR transformylase-T | ATP(4-) + formate + N(1)-(5-phospho-beta-D-ribosyl)glycinamide(1-) -> ADP(3-) + N(2)-formyl-N(1)-(5-phospho-beta-D-ribosyl)glycinamide(2-) + hydron + phosphate | cytosol | 2.1.2, 2.1.2.- | JPFDGIID_02041 | -
IMP dehydrogenase | H2O + IMP(2-) + NAD(1-) -> hydron + NADH(2-) + 5'-xanthylate(2-) | cytosol | 1.1.1.205 | JPFDGIID_01275 | -
GMP synthase | ATP(4-) + L-glutamine + H2O + 5'-xanthylate(2-) -> adenosine 5'-monophosphate(2-) + L-glutamate(1-) + guanosine 5'-monophosphate(2-) + 2 hydron + diphosphate(3-) | cytosol | 6.3.5.2 | JPFDGIID_01276 | -
adenylsuccinate lyase | N(6)-(1,2-dicarboxylatoethyl)-AMP(4-) <-> adenosine 5'-monophosphate(2-) + fumarate(2-) | cytosol | 4.3.2.2 | JPFDGIID_02822 | -
adenylosuccinate lyase | SAICAR(4-) <-> 5-amino-1-(5-phospho-D-ribosyl)imidazole-4-carboxamide(2-) + fumarate(2-) | cytosol | 4.3.2.2 | JPFDGIID_02822 | -
Fumarate dependent DHORD | (S)-dihydroorotate + fumarate(2-) -> orotate + succinate(2-) | cytosol | 1.3.98.1 | - | -
orotate phosphoribosyltransferase | orotidine 5'-phosphate(3-) + diphosphate(3-) <-> orotate + 5-O-phosphonato-alpha-D-ribofuranosyl diphosphate(5-) | cytosol | 2.4.2.10 | JPFDGIID_00082 | -
glutamine phosphoribosyldiphosphate amidotransferase | L-glutamine + H2O + 5-O-phosphonato-alpha-D-ribofuranosyl diphosphate(5-) -> L-glutamate(1-) + diphosphate(3-) + 5-phospho-beta-D-ribosylaminium(1-) | cytosol | 2.4.2.14 | JPFDGIID_01511 | -
GMP synthase | ATP(4-) + ammonium + 5'-xanthylate(2-) -> adenosine 5'-monophosphate(2-) + guanosine 5'-monophosphate(2-) + 2 hydron + diphosphate(3-) | cytosol | 6.3.5.2 | JPFDGIID_01276 | -
adenylosuccinate synthase | L-aspartate(1-) + GTP(4-) + IMP(2-) -> N(6)-(1,2-dicarboxylatoethyl)-AMP(4-) + GDP(3-) + 2 hydron + phosphate | cytosol | 6.3.4.4 | JPFDGIID_04202 | -
dihydroorotic acid (menaquinone-8) | (S)-dihydroorotate + menaquinone-8 -> menaquinol-8 + orotate | cytosol | - | JPFDGIID_02997 | -
phosphoribosylaminoimidazole carboxylase (mutase rxn) | 5-amino-1-(5-phosphonato-D-ribosyl)imidazole-4-carboxylate <-> 5-carboxylatoamino-1-(5-O-phosphonato-D-ribosyl)imidazole(3-) | cytosol | 5.4.99.18 | JPFDGIID_03397 | -
dihydoorotic acid dehydrogenase (quinone8) | (S)-dihydroorotate + ubiquinone-8 -> orotate + ubiquinol-8 | cytosol | - | JPFDGIID_02997 | -
CTP synthase (glutamine) | ATP(4-) + L-glutamine + H2O + UTP(4-) -> ADP(3-) + CTP(4-) + L-glutamate(1-) + 2 hydron + phosphate | cytosol | 6.3.4.2 | JPFDGIID_01023 | -
phosphoribosylaminoimidazolesuccinocarboxamide synthase | 5-amino-1-(5-phosphonato-D-ribosyl)imidazole-4-carboxylate + L-aspartate(1-) + ATP(4-) -> SAICAR(4-) + ADP(3-) + hydron + phosphate | cytosol | 6.3.2.6 | JPFDGIID_01309 | -
yUMP synthetase | D-ribofuranose 5-phosphate(2-) + uracil <-> H2O + pseudouridine 5'-phosphate(2-) | cytosol | - | JPFDGIID_01659 | -
pseudouridine kinase | ATP(4-) + pseudouridine -> ADP(3-) + hydron + pseudouridine 5'-phosphate(2-) | cytosol | - | JPFDGIID_01658 | -
Purine Nucleoside Phorphoramidase | N(epsilon)-(5'-guanylyl)-N(alpha)-acetyl-L-lysine methyl ester(1-) + H2O -> guanosine 5'-monophosphate(2-) + N(alpha)-acetyl-L-lysine methyl ester(1+) | cytosol | - | JPFDGIID_02851 | -